One subsystem of AGORA 1.03 Lactobacillus mucosae LM1, a genome-scale metabolic model of Lactobacillus mucosae LM1: 4 reactions and 5 genes.

1. Oxaloacetate Decarboxylase, EC 1.1.1.38, 1.1.1.40, 4.1.1.3
   H+ + Oxaloacetate → CO2 + pyruvate  (cytosol)
   Genes: g.24465.CDS.1835 or g.24465.CDS.293

2. ATP:(R)-Glycerate 3-Phosphotransferase Ec:2.7.1.31
   ATP + D-glycerate → 3-Phospho-D-glycerate + ADP + H+  (cytosol)
   Genes: g.24465.CDS.146 or g.24465.CDS.85

3. Isocitrate:NADP+ Oxidoreductase (Decarboxylating) Ec:1.1.1.42
   Isocitrate + NADP+ ⇌ oxalatosuccinate(3-) + H+ + NADPH  (cytosol)
   Genes: g.24465.CDS.556

4. Oxalosuccinate:NADP+ Oxidoreductase (Decarboxylating) Ec:1.1.1.42
   oxalatosuccinate(3-) + H+ → 2-Oxoglutarate + CO2  (cytosol)
   Genes: g.24465.CDS.556

Genes: g.24465.CDS.1835, g.24465.CDS.293, g.24465.CDS.556, g.24465.CDS.146, g.24465.CDS.85

Subsystem: Unassigned